1338_or_mb1_mdr_rdr_dp_mb2_lib_bz_fix (JorgeAEP/JorgeEspejel_MasterThesis): Vitamin B6 metabolism
Organism: an organism or community that the file does not name
3 reactions and 1 gene.
The model file names no subsystems; reactions are grouped by the subsystem or pathway that their identifiers have in BiGG, VMH, KEGG or MetaCyc, so a group may be only a fragment of its pathway.

1. Pyridoxamine-pyruvic transaminase
   Pyridoxamine + Pyruvate <-> L-Alanine + Pyridoxal  (cytosol)

2. Pyridoxine:NADP+ 4-oxidoreductase, EC 1.1.1.65
   H+ + NADPH + Pyridoxal -> NADP+ + Pyridoxine  (cytosol)
   Rhea 16129, 16130; KEGG R01708; MetaNetX MNXR103366

3. Pyridoxine oxidase, EC 1.1.3.12, 1.4.3.5
   O2 + Pyridoxine -> Hydrogen peroxide + Pyridoxal  (cytosol)
   Genes: JHFHOD_02836
   Rhea 15033, 15034; KEGG R01711; MetaNetX MNXR103363